One subsystem of Path2Models BMID000000141366, a genome-scale metabolic model of Staphylococcus saprophyticus subsp. saprophyticus (strain ATCC 15305 / DSM 20229): 12 reactions and 13 genes.
The model assigns no subsystems; reactions are grouped by the KEGG pathway of their KEGG reaction, so a group may be only a fragment of its pathway. Arrows are two-way because the pipeline did not curate directions.

- H(+) + 3-phospho-D-glycerate + ADP <-> D-glycerate + ATP in the intracellular. ATP:(R)-glycerate 3-phosphotransferase (EC 2.7.1.31), encoded by SSP_RS00875 or SSP_RS09895. KEGG R01514.
- H2O + D-glyceraldehyde + NAD(+) <-> 2 H(+) + NADH(2-) + D-glycerate in the intracellular. D-Glyceraldehyde:NAD+ oxidoreductase (EC 1.2.1.3), encoded by SSP_RS03765 or SSP_RS04320. KEGG R01752.
- H2O + a triacylglycerol <-> H(+) + 1,2-diacyl-sn-glycerol + fatty acid anion in the intracellular. triacylglycerol acylhydrolase (EC 3.1.1.3, 3.1.1.34, 3.1.1.79), encoded by lip. KEGG R01369, R02250.
- H(+) + UDP + 3-D-Glucosyl-1,2-diacylglycerol <-> UDP-D-glucose(2-) + 1,2-diacyl-sn-glycerol in the intracellular. UDPglucose:1,2-diacylglycerol 3-D-glucosyltransferase (EC 2.4.1.157), encoded by SSP_RS08885. KEGG R02689.
- H2O + 1,2-diacyl-sn-glycerol <-> H(+) + a monoacylglycerol + fatty acid anion in the intracellular. 1,2-diacyl-sn-glycerol acylhydrolase (EC 3.1.1.-, 3.1.1.3, 3.1.1.79), encoded by lip. KEGG R02687, R05209.
- H(+) + a 1,2-diacylglycerol-3-phosphate + ADP <-> ATP + 1,2-diacyl-sn-glycerol in the intracellular. ATP:1,2-diacylglycerol 3-phosphotransferase (EC 2.7.1.107), encoded by SSP_RS06040. KEGG R02240.
- 1,2-diacyl-sn-glycerol + phosphate <-> a 1,2-diacylglycerol-3-phosphate + H2O in the intracellular. 1,2-diacyl-sn-glycerol 3-phosphate phosphohydrolase (EC 3.1.3.4, 3.1.3.81), encoded by SSP_RS06040. KEGG R02239.
- CoA + a triacylglycerol <-> acyl-CoA + 1,2-diacyl-sn-glycerol in the intracellular. acyl-CoA:1,2-diacyl-sn-glycerol O-acyltransferase (EC 2.3.1.20), encoded by lip. KEGG R02251.
- CoA + 1-acyl-sn-glycerol 3-phosphate <-> acyl-CoA + sn-glycerol 3-phosphate(2-) in the intracellular. acyl-CoA:sn-glycerol-3-phosphate 1-O-acyltransferase (EC 2.3.1.15), encoded by plsY or plsX. KEGG R00851.
- H(+) + sn-glycerol 3-phosphate(2-) + ADP <-> ATP + alditol in the intracellular. ATP:glycerol 3-phosphotransferase (EC 2.7.1.30), encoded by glpK. KEGG R00847.
- H2O + sn-glycerol 3-phosphate(2-) <-> alditol + phosphate in the intracellular. sn-glycerol-3-phosphate phosphohydrolase (EC 3.1.3.21), encoded by glpK. KEGG R00841.
- H(+) + ADP + glycerone phosphate <-> ATP + glycerone in the intracellular. ATP:glycerone phosphotransferase (EC 2.7.1.29), encoded by SSP_RS02545 or dhaL or dhaL or dhaK. KEGG R01011.

Subsystem: Glycerolipid metabolism